Lysine degradation in Pelobacter propionicus DSM 2379
Subsystem of KBase model GCF_000015045.1, a genome-scale metabolic model of Pelobacter propionicus DSM 2379. It holds 3 reactions and 3 genes.
The model file names no subsystems; reactions are grouped by the subsystem or pathway that their identifiers have in BiGG, VMH, KEGG or MetaCyc, so a group may be only a fragment of its pathway.

- H2O + NAD + 5-Oxopentanoate => NADH + 2 H+ + Glutarate in the cytosol. glutarate-semialdehyde:NAD+ oxidoreductase (EC 1.2.1.20), encoded by PPRO_RS14310. KEGG R02401.
- 2-Oxo-6-aminocaproate => H2O + H+ + delta1-Piperideine-2-carboxylate in the cytosol. 6-Amino-2-oxohexanoate cyclation, no gene assigned. KEGG R04175.
- L-Lysine <=> L-beta-Lysine in the cytosol. L-Lysine 2,3-aminomutase (EC 5.4.3.2), encoded by PPRO_RS08790 and PPRO_RS05280. KEGG R00461.